Microbial metabolism in diverse environments - Wenzhouxiangella marina
KEGG pathway wma01120
Organism: Wenzhouxiangella marina (Prokaryotes > Bacteria > other Gammaproteobacteria > Wenzhouxiangella)
Genes are placed on KEGG's reference pathway by orthology. The organism may not use every step.
Only part of this genome's gene assignments is listed here.
Class: Pathway map

Methylcitrate cycle (module M00982, complete in this genome)
(1) Oxaloacetate + Propanoyl-CoA <=> 2-Methylcitrate. 2-Methylcitrate + CoA <=> Propanoyl-CoA + Oxaloacetate + H2O (R00931, EC 2.3.3.5). Catalysed by 2-methylcitrate synthase: WM2015_1765.
(2) 2-Methylcitrate <=> 2-Methyl-trans-aconitate. 2-Methylcitrate <=> 2-Methyl-trans-aconitate + H2O (R11263, EC 4.2.1.117). Catalysed by 2-methylcitrate dehydratase (2-methyl-trans-aconitate forming): WM2015_1115.
(3) 2-Methyl-trans-aconitate <=> (Z)-But-2-ene-1,2,3-tricarboxylate (R11264, EC 5.3.3.-). Catalysed by 2-methylaconitate isomerase: WM2015_1116.
(4) (Z)-But-2-ene-1,2,3-tricarboxylate <=> (2S,3R)-3-Hydroxybutane-1,2,3-tricarboxylate. (2S,3R)-3-Hydroxybutane-1,2,3-tricarboxylate <=> (Z)-But-2-ene-1,2,3-tricarboxylate + H2O (R04425, EC 4.2.1.99). Catalysed by aconitate hydratase 2 / 2-methylisocitrate dehydratase: WM2015_1137; aconitate hydratase A / 2-methylisocitrate dehydratase: WM2015_1408.
(5) (2S,3R)-3-Hydroxybutane-1,2,3-tricarboxylate <=> Succinate. (2S,3R)-3-Hydroxybutane-1,2,3-tricarboxylate <=> Pyruvate + Succinate (R00409, EC 4.1.3.30). Catalysed by isocitrate/methylisocitrate lyase: WM2015_1417; methylisocitrate lyase: WM2015_1766.
(6) Succinate <=> Fumarate. Quinone + Succinate <=> Hydroquinone + Fumarate (R02164, EC 1.3.5.1). Catalysed by succinate dehydrogenase flavoprotein subunit: WM2015_1811; succinate dehydrogenase iron-sulfur subunit: WM2015_1810.
(7) Fumarate <=> (S)-Malate. (S)-Malate <=> Fumarate + H2O (R01082, EC 4.2.1.2). Catalysed by fumarate hydratase, class II: WM2015_1431.
(8) (S)-Malate <=> Oxaloacetate. (S)-Malate + NAD+ <=> Oxaloacetate + NADH + H+ (R00342, EC 1.1.1.37). Catalysed by malate dehydrogenase: WM2015_1977.

Reductive pentose phosphate cycle (Calvin cycle) (module M00165, partly present)
(1) CO2 + D-Ribulose 1,5-bisphosphate <=> 3-Phospho-D-glycerate. Reaction R00024.
(2) 3-Phospho-D-glycerate <=> 3-Phospho-D-glyceroyl phosphate. ATP + 3-Phospho-D-glycerate <=> ADP + 3-Phospho-D-glyceroyl phosphate (R01512, EC 2.7.2.3). Catalysed by phosphoglycerate kinase: WM2015_2702.
(3) 3-Phospho-D-glyceroyl phosphate <=> D-Glyceraldehyde 3-phosphate. D-Glyceraldehyde 3-phosphate + Orthophosphate + NAD+ <=> 3-Phospho-D-glyceroyl phosphate + NADH + H+ (R01061, EC 1.2.1.12). Catalysed by glyceraldehyde 3-phosphate dehydrogenase (phosphorylating): WM2015_2703.
(4) D-Glyceraldehyde 3-phosphate <=> Glycerone phosphate (R01015, EC 5.3.1.1). Catalysed by triosephosphate isomerase (TIM): WM2015_597.
(5) D-Glyceraldehyde 3-phosphate + Glycerone phosphate <=> D-Fructose 1,6-bisphosphate. D-Fructose 1,6-bisphosphate <=> Glycerone phosphate + D-Glyceraldehyde 3-phosphate (R01068, EC 4.1.2.13). Catalysed by fructose-bisphosphate aldolase, class I: WM2015_2622.
(6) D-Fructose 1,6-bisphosphate <=> D-Fructose 6-phosphate. D-Fructose 1,6-bisphosphate + H2O <=> D-Fructose 6-phosphate + Orthophosphate (R00762, EC 3.1.3.11). Catalysed by fructose-1,6-bisphosphatase I: WM2015_1727.
(7) D-Fructose 6-phosphate + D-Glyceraldehyde 3-phosphate <=> D-Erythrose 4-phosphate + D-Xylulose 5-phosphate (R01067, EC 2.2.1.1). Catalysed by transketolase: WM2015_2704.
(8) D-Erythrose 4-phosphate + Glycerone phosphate <=> Sedoheptulose 1,7-bisphosphate. Sedoheptulose 1,7-bisphosphate <=> Glycerone phosphate + D-Erythrose 4-phosphate (R01829, EC 4.1.2.13). Catalysed by fructose-bisphosphate aldolase, class I: WM2015_2622.
(9) From the product of step 7: D-Erythrose 4-phosphate + D-Fructose 6-phosphate <=> Sedoheptulose 7-phosphate + D-Glyceraldehyde 3-phosphate. Reaction R08575.
(10) From the product of step 8: Sedoheptulose 1,7-bisphosphate <=> Sedoheptulose 7-phosphate. Reaction R01845.
(11) Sedoheptulose 7-phosphate + D-Glyceraldehyde 3-phosphate <=> D-Ribose 5-phosphate + D-Xylulose 5-phosphate (R01641, EC 2.2.1.1). Catalysed by transketolase: WM2015_2704.
(12) D-Ribose 5-phosphate <=> D-Ribulose 5-phosphate (R01056, EC 5.3.1.6). Catalysed by ribose 5-phosphate isomerase A: WM2015_1048.
(13) From the product of step 11: D-Xylulose 5-phosphate <=> D-Ribulose 5-phosphate. D-Ribulose 5-phosphate <=> D-Xylulose 5-phosphate (R01529, EC 5.1.3.1). Catalysed by ribulose-phosphate 3-epimerase: WM2015_651.
(14) D-Ribulose 5-phosphate <=> D-Ribulose 1,5-bisphosphate. Reaction R01523.

Reductive citrate cycle (Arnon-Buchanan cycle) (module M00173, partly present)
(1) Acetyl-CoA <=> Pyruvate. Reaction R01196 or R10866.
(2) Pyruvate <=> Phosphoenolpyruvate. ATP + Pyruvate + H2O <=> AMP + Phosphoenolpyruvate + Orthophosphate (R00199, EC 2.7.9.2). Catalysed by pyruvate, water dikinase: WM2015_1541.
(3) Phosphoenolpyruvate <=> Oxaloacetate. Orthophosphate + Oxaloacetate <=> H2O + Phosphoenolpyruvate + CO2 (R00345, EC 4.1.1.31). Catalysed by phosphoenolpyruvate carboxylase: WM2015_2170.
(4) Oxaloacetate <=> (S)-Malate. Reaction R00342 (WM2015_1977), as in step 8 of module M00982.
(5) (S)-Malate <=> Fumarate. Reaction R01082 (WM2015_1431), as in step 7 of module M00982.
(6) Fumarate <=> Succinate. Reaction R02164 (WM2015_1811, WM2015_1810), as in step 6 of module M00982.
(7) Succinate <=> Succinyl-CoA. ATP + Succinate + CoA <=> ADP + Orthophosphate + Succinyl-CoA (R00405, EC 6.2.1.5). Catalysed by succinyl-CoA synthetase alpha subunit: WM2015_1969; succinyl-CoA synthetase beta subunit: WM2015_1970.
(8) Succinyl-CoA <=> 2-Oxoglutarate. Reaction R01197.
(9) 2-Oxoglutarate <=> Isocitrate. Isocitrate + NADP+ <=> 2-Oxoglutarate + CO2 + NADPH + H+ (R00267, EC 1.1.1.42). Catalysed by isocitrate dehydrogenase: WM2015_1776, WM2015_260.
(10) Isocitrate <=> cis-Aconitate. Isocitrate <=> cis-Aconitate + H2O (R01900, EC 4.2.1.3). Catalysed by aconitate hydratase: WM2015_1408; aconitate hydratase 2 / 2-methylisocitrate dehydratase: WM2015_1137.
(11) cis-Aconitate <=> Citrate. Citrate <=> cis-Aconitate + H2O (R01325, EC 4.2.1.3). Catalysed by aconitate hydratase: WM2015_1408; aconitate hydratase 2 / 2-methylisocitrate dehydratase: WM2015_1137.
(12) Citrate <=> (3S)-Citryl-CoA. Reaction R01322.
(13) (3S)-Citryl-CoA <=> Oxaloacetate + Acetyl-CoA. Reaction R00354.

Pentose phosphate pathway (Pentose phosphate cycle) (module M00004, partly present)
(1) beta-D-Glucose 6-phosphate <=> D-Glucono-1,5-lactone 6-phosphate. Reaction R02736 or R10907.
(2) D-Glucono-1,5-lactone 6-phosphate <=> 6-Phospho-D-gluconate. Reaction R02035.
(3) 6-Phospho-D-gluconate <=> D-Ribulose 5-phosphate. Reaction R01528 or R10221.
(4) D-Ribulose 5-phosphate <=> D-Xylulose 5-phosphate. Reaction R01529 (WM2015_651), as in step 13 of module M00165.
(5) From the product of step 3: D-Ribulose 5-phosphate <=> D-Ribose 5-phosphate. Reaction R01056 (WM2015_1048), as in step 12 of module M00165.
(6) D-Ribose 5-phosphate + D-Xylulose 5-phosphate <=> Sedoheptulose 7-phosphate + D-Glyceraldehyde 3-phosphate. Reaction R01641 (WM2015_2704), as in step 11 of module M00165.
(7) Sedoheptulose 7-phosphate + D-Glyceraldehyde 3-phosphate <=> D-Erythrose 4-phosphate + D-Fructose 6-phosphate. Reaction R08575.
(8) D-Erythrose 4-phosphate + D-Xylulose 5-phosphate <=> D-Fructose 6-phosphate + D-Glyceraldehyde 3-phosphate. Reaction R01067 (WM2015_2704), as in step 7 of module M00165.
(9) D-Fructose 6-phosphate <=> alpha-D-Glucose 6-phosphate. alpha-D-Glucose 6-phosphate <=> D-Fructose 6-phosphate (R13199, EC 5.3.1.9). Catalysed by glucose-6-phosphate isomerase: WM2015_577.
(10) alpha-D-Glucose 6-phosphate <=> beta-D-Glucose 6-phosphate (R02739, EC 5.3.1.9). Catalysed by glucose-6-phosphate isomerase: WM2015_577.

Further reactions
* Acetyl-CoA <=> Malonyl-CoA. ATP + Acetyl-CoA + HCO3- <=> ADP + Orthophosphate + Malonyl-CoA (R00742, EC 6.4.1.2). Catalysed by acetyl-CoA carboxylase, biotin carboxylase subunit: WM2015_361; acetyl-CoA carboxylase carboxyl transferase subunit alpha: WM2015_1711; acetyl-CoA carboxylase carboxyl transferase subunit beta: WM2015_2043; acetyl-CoA carboxylase biotin carboxyl carrier protein: WM2015_360.
* 3-Hydroxypropionyl-CoA <=> Propenoyl-CoA. 3-Hydroxypropionyl-CoA <=> Propenoyl-CoA + H2O (R03045, EC 4.2.1.17). Catalysed by 3-hydroxyacyl-CoA dehydrogenase / enoyl-CoA hydratase / 3-hydroxybutyryl-CoA epimerase: WM2015_1564.
* Propenoyl-CoA <=> Propanoyl-CoA. Propanoyl-CoA + NADP+ <=> Propenoyl-CoA + NADPH + H+ (R00919, EC 1.3.1.-). Catalysed by acrylyl-CoA reductase (NADPH): WM2015_1528.
* Crotonoyl-CoA <=> (S)-3-Hydroxybutanoyl-CoA. (S)-3-Hydroxybutanoyl-CoA <=> Crotonoyl-CoA + H2O (R03026, EC 4.2.1.17). Catalysed by 3-hydroxyacyl-CoA dehydrogenase / enoyl-CoA hydratase / 3-hydroxybutyryl-CoA epimerase: WM2015_1564.
* (S)-3-Hydroxybutanoyl-CoA <=> Acetoacetyl-CoA. (S)-3-Hydroxybutanoyl-CoA + NAD+ <=> Acetoacetyl-CoA + NADH + H+ (R01975, EC 1.1.1.35). Catalysed by 3-hydroxyacyl-CoA dehydrogenase / enoyl-CoA hydratase / 3-hydroxybutyryl-CoA epimerase: WM2015_1564; 3-hydroxyacyl-CoA dehydrogenase: WM2015_1915.
* Acetoacetyl-CoA <=> Acetyl-CoA. 2 Acetyl-CoA <=> CoA + Acetoacetyl-CoA (R00238, EC 2.3.1.16, 2.3.1.9). Catalysed by acetyl-CoA C-acetyltransferase: WM2015_1563, WM2015_2204; acetyl-CoA acyltransferase: WM2015_1916.
* 2-Hydroxymuconate semialdehyde <=> 2-Hydroxymuconate. 2-Hydroxymuconate semialdehyde + NAD+ + H2O <=> 2-Hydroxymuconate + NADH + H+ (R02762, EC 1.2.1.85). Catalysed by aminomuconate-semialdehyde/2-hydroxymuconate-6-semialdehyde dehydrogenase: WM2015_1463.
* 4-Hydroxy-2-oxopentanoate <=> Pyruvate + Acetaldehyde. Acetaldehyde + Pyruvate <=> 4-Hydroxy-2-oxopentanoate (R00750, EC 4.1.3.39). Catalysed by 4-hydroxy 2-oxovalerate aldolase: WM2015_1764.
* 2-Hydroxy-5-methyl-cis,cis-muconic semialdehyde <=> 2-Hydroxy-5-methyl-cis,cis-muconate. 2-Hydroxy-5-methyl-cis,cis-muconic semialdehyde + NAD+ + H2O <=> 2-Hydroxy-5-methyl-cis,cis-muconate + NADH + H+ (R05353, EC 1.2.1.85). Catalysed by aminomuconate-semialdehyde/2-hydroxymuconate-6-semialdehyde dehydrogenase: WM2015_1463.
* Oxaloacetate + Acetyl-CoA <=> Citrate. Citrate + CoA <=> Acetyl-CoA + H2O + Oxaloacetate (R00351, EC 2.3.3.1, 2.3.3.5). Catalysed by citrate synthase: WM2015_263; 2-methylcitrate synthase: WM2015_1765.
* Isocitrate <=> Oxalosuccinate. Isocitrate + NADP+ <=> Oxalosuccinate + NADPH + H+ (R01899, EC 1.1.1.42). Catalysed by isocitrate dehydrogenase: WM2015_1776, WM2015_260.
* Oxalosuccinate <=> 2-Oxoglutarate. Oxalosuccinate <=> 2-Oxoglutarate + CO2 (R00268, EC 1.1.1.42). Catalysed by isocitrate dehydrogenase: WM2015_1776, WM2015_260.
* 2-Oxoglutarate <=> L-Glutamate. L-Glutamate + NADP+ + H2O <=> 2-Oxoglutarate + Ammonia + NADPH + H+ (R00248, EC 1.4.1.13, 1.4.1.4). Catalysed by glutamate dehydrogenase (NADP+): WM2015_1728; glutamate synthase (NADPH) large chain: WM2015_1032; glutamate synthase (NADPH) small chain: WM2015_1031.
* Glutaryl-CoA <=> Crotonoyl-CoA. Glutaryl-CoA + Electron-transferring flavoprotein <=> Crotonoyl-CoA + Reduced electron-transferring flavoprotein + CO2 (R02488, EC 1.3.8.6). Catalysed by glutaryl-CoA dehydrogenase: WM2015_1338.
* L-Lysine <=> D-Lysine (R00460, EC 5.1.1.10). Catalysed by amino-acid racemase: WM2015_3029.
* Glycine <=> L-Serine. 5,10-Methylenetetrahydrofolate + Glycine + H2O <=> Tetrahydrofolate + L-Serine (R00945, EC 2.1.2.1). Catalysed by glycine hydroxymethyltransferase: WM2015_2240.
* Hydroxypyruvate <=> D-Glycerate. D-Glycerate + NAD+ <=> Hydroxypyruvate + NADH + H+ (R01388, EC 1.1.1.81). Catalysed by glyoxylate/hydroxypyruvate reductase: WM2015_1961.
* 2-Phospho-D-glycerate <=> Phosphoenolpyruvate. 2-Phospho-D-glycerate <=> Phosphoenolpyruvate + H2O (R00658, EC 4.2.1.11). Catalysed by enolase 1/2/3: WM2015_412.
* 5-Carboxy-2-pentenoyl-CoA <=> (3S)-3-Hydroxyadipyl-CoA. 5-Carboxy-2-pentenoyl-CoA + H2O <=> (3S)-3-Hydroxyadipyl-CoA (R06942, EC 4.2.1.17). Catalysed by 3-hydroxyacyl-CoA dehydrogenase / enoyl-CoA hydratase / 3-hydroxybutyryl-CoA epimerase: WM2015_1564.
* (3S)-3-Hydroxyadipyl-CoA <=> 3-Oxoadipyl-CoA. (3S)-3-Hydroxyadipyl-CoA + NAD+ <=> 3-Oxoadipyl-CoA + NADH + H+ (R06941, EC 1.1.1.35). Catalysed by 3-hydroxyacyl-CoA dehydrogenase / enoyl-CoA hydratase / 3-hydroxybutyryl-CoA epimerase: WM2015_1564.
* 3-Oxoadipyl-CoA <=> Succinyl-CoA. Succinyl-CoA + Acetyl-CoA <=> CoA + 3-Oxoadipyl-CoA (R00829, EC 2.3.1.16). Catalysed by acetyl-CoA acyltransferase: WM2015_1916.
* Acetate <=> Acetyl-CoA. ATP + Acetate + CoA <=> AMP + Diphosphate + Acetyl-CoA (R00235, EC 6.2.1.1). Catalysed by acetyl-CoA synthetase: WM2015_2510.
* 10-Formyltetrahydrofolate <=> 5,10-Methenyltetrahydrofolate. 5,10-Methenyltetrahydrofolate + H2O <=> 10-Formyltetrahydrofolate + H+ (R01655, EC 3.5.4.9). Catalysed by methylenetetrahydrofolate dehydrogenase (NADP+) / methenyltetrahydrofolate cyclohydrolase: WM2015_1558.
* 5,10-Methenyltetrahydrofolate <=> 5,10-Methylenetetrahydrofolate. 5,10-Methylenetetrahydrofolate + NADP+ <=> 5,10-Methenyltetrahydrofolate + NADPH (R01220, EC 1.5.1.5). Catalysed by methylenetetrahydrofolate dehydrogenase (NADP+) / methenyltetrahydrofolate cyclohydrolase: WM2015_1558.
* 5,10-Methylenetetrahydrofolate <=> 5-Methyltetrahydrofolate. 5-Methyltetrahydrofolate + NAD+ <=> 5,10-Methylenetetrahydrofolate + NADH + H+ (R07168, EC 1.5.1.54). Catalysed by methylenetetrahydrofolate reductase (NADH): WM2015_390.
* (2R)-3-Sulfolactate <=> 3-Sulfopyruvate. (2R)-3-Sulfolactate + NAD+ <=> 3-Sulfopyruvate + NADH + H+ (R07136, EC 1.1.1.37). Catalysed by malate dehydrogenase: WM2015_1977.
* L-Aspartate <=> 4-Phospho-L-aspartate. ATP + L-Aspartate <=> ADP + 4-Phospho-L-aspartate (R00480, EC 2.7.2.4). Catalysed by bifunctional aspartokinase / homoserine dehydrogenase 1: WM2015_2090; bifunctional diaminopimelate decarboxylase / aspartate kinase: WM2015_534.
* 4-Phospho-L-aspartate <=> L-Aspartate 4-semialdehyde. L-Aspartate 4-semialdehyde + Orthophosphate + NADP+ <=> 4-Phospho-L-aspartate + NADPH + H+ (R02291, EC 1.2.1.11). Catalysed by aspartate-semialdehyde dehydrogenase: WM2015_2049.
* 5-Carboxymethyl-2-hydroxymuconate <=> 5-Carboxy-2-oxohept-3-enedioate (R04379, EC 5.3.3.10). Catalysed by 5-carboxymethyl-2-hydroxymuconate isomerase: WM2015_1127.
* D-Fructose 6-phosphate <=> D-Fructose 1,6-bisphosphate. ATP + D-Fructose 6-phosphate <=> ADP + D-Fructose 1,6-bisphosphate (R00756, EC 2.7.1.11). Catalysed by ATP-dependent phosphofructokinase / diphosphate-dependent phosphofructokinase: WM2015_271.
* (S)-Malate <=> Pyruvate + CO2. (S)-Malate + NADP+ <=> Pyruvate + CO2 + NADPH + H+ (R00216, EC 1.1.1.40). Catalysed by malate dehydrogenase (oxaloacetate-decarboxylating)(NADP+): WM2015_2621.
* Sulfate <=> Adenylyl sulfate. ATP + Sulfate <=> Diphosphate + Adenylyl sulfate (R00529, EC 2.7.7.4). Catalysed by bifunctional enzyme CysN/CysC: WM2015_526; sulfate adenylyltransferase subunit 2: WM2015_525.
* Adenylyl sulfate <=> 3'-Phosphoadenylyl sulfate. ATP + Adenylyl sulfate <=> ADP + 3'-Phosphoadenylyl sulfate (R00509, EC 2.7.1.25). Catalysed by bifunctional enzyme CysN/CysC: WM2015_526.
* 2-Oxo-2,3-dihydrofuran-5-acetate <=> 3-Oxoadipate. 2-Oxo-2,3-dihydrofuran-5-acetate + H2O <=> 3-Oxoadipate (R02991, EC 3.1.1.24). Catalysed by 3-oxoadipate enol-lactonase: WM2015_755.
* 3-(Methylthio)propanoyl-CoA <=> 3-(Methylthio)acryloyl-CoA. 3-(Methylthio)propanoyl-CoA + Acceptor <=> 3-(Methylthio)acryloyl-CoA + Reduced acceptor (R11130, EC 1.3.99.41). Catalysed by 3-(methylsulfanyl)propanoyl-CoA dehydrogenase: WM2015_2903.
* Nitrite <=> Nitric oxide. Nitric oxide + H2O + Ferricytochrome c <=> Nitrite + Ferrocytochrome c + H+ (R00783, EC 1.7.2.1). Catalysed by nitrite reductase (NO-forming) / hydroxylamine reductase: WM2015_760.
* Nitrite <=> Nitric oxide. Nitric oxide + H2O + Oxidized azurin <=> Nitrite + Reduced azurin + H+ (R00785, EC 1.7.2.1). Catalysed by nitrite reductase (NO-forming) / hydroxylamine reductase: WM2015_760.
* Nitric oxide <=> Nitrous oxide. 2 Nitric oxide + 2 Ferrocytochrome c + 2 H+ <=> Nitrous oxide + 2 Ferricytochrome c + H2O (R00294, EC 1.7.2.5). Catalysed by nitric oxide reductase subunit B: WM2015_2574.
* Acetaldehyde <=> Acetate. Acetaldehyde + NAD+ + H2O <=> Acetate + NADH + H+ (R00710, EC 1.2.1.3). Catalysed by aldehyde dehydrogenase (NAD+): WM2015_1981.
* Glycolate <=> Glyoxylate. Glycolate + NADP+ <=> Glyoxylate + NADPH + H+ (R00465, EC 1.1.1.79). Catalysed by glyoxylate/hydroxypyruvate reductase: WM2015_1961.
* Fumarate + Acetoacetate <=> 4-Fumarylacetoacetate. Acetoacetate + Fumarate <=> 4-Fumarylacetoacetate + H2O (R01364, EC 3.7.1.2). Catalysed by fumarylacetoacetate (FAA) hydrolase: WM2015_2332.
* (S)-Malate <=> Glyoxylate. (S)-Malate + CoA <=> Acetyl-CoA + H2O + Glyoxylate (R00472, EC 2.3.3.9). Catalysed by malate synthase: WM2015_1416.
* Pyruvate <=> Phosphoenolpyruvate. ATP + Pyruvate <=> ADP + Phosphoenolpyruvate (R00200, EC 2.7.1.40). Catalysed by pyruvate kinase: WM2015_2623.
* Pyruvate <=> Acetyl-CoA. Pyruvate + CoA + NAD+ <=> Acetyl-CoA + CO2 + NADH + H+ (R00209, EC 1.2.1.104). Catalysed by pyruvate dehydrogenase E1 component: WM2015_2618; dihydrolipoyl dehydrogenase: WM2015_1529, WM2015_2613, WM2015_48; pyruvate dehydrogenase E2 component (dihydrolipoyllysine-residue acetyltransferase): WM2015_2617.
* Oxaloacetate <=> Phosphoenolpyruvate. GTP + Oxaloacetate <=> GDP + Phosphoenolpyruvate + CO2 (R00431, EC 4.1.1.32). Catalysed by phosphoenolpyruvate carboxykinase (GTP): WM2015_2782.
* Oxaloacetate <=> Phosphoenolpyruvate. ITP + Oxaloacetate <=> IDP + Phosphoenolpyruvate + CO2 (R00726, EC 4.1.1.32). Catalysed by phosphoenolpyruvate carboxykinase (GTP): WM2015_2782.
* L-Glutamate <=> L-Glutamine. 2 L-Glutamate + NADP+ <=> L-Glutamine + 2-Oxoglutarate + NADPH + H+ (R00114, EC 1.4.1.13). Catalysed by glutamate synthase (NADPH) large chain: WM2015_1032; glutamate synthase (NADPH) small chain: WM2015_1031.
* L-Glutamate <=> 2-Oxoglutarate. L-Glutamate + NAD+ + H2O <=> 2-Oxoglutarate + Ammonia + NADH + H+ (R00243, EC 1.4.1.2). Catalysed by glutamate dehydrogenase: WM2015_1374.
* 2-Oxoglutarate <=> Succinyl-CoA. 2-Oxoglutarate + CoA + NAD+ <=> Succinyl-CoA + CO2 + NADH + H+ (R08549, EC 1.2.1.105). Catalysed by 2-oxoglutarate dehydrogenase E1 component: WM2015_1531; dihydrolipoyl dehydrogenase: WM2015_1529, WM2015_2613, WM2015_48; 2-oxoglutarate dehydrogenase E2 component (dihydrolipoamide succinyltransferase): WM2015_1530.
* 4-Aminobutanoate <=> Succinate semialdehyde. 4-Aminobutanoate + Pyruvate <=> Succinate semialdehyde + L-Alanine (R10178, EC 2.6.1.96). Catalysed by 4-aminobutyrate---pyruvate transaminase: WM2015_1694.
* L-Glutamate <=> L-Glutamyl-tRNA(Glu). tRNA(Glu) + L-Glutamate + ATP <=> L-Glutamyl-tRNA(Glu) + Diphosphate + AMP (R05578, EC 6.1.1.17). Catalysed by glutamyl-tRNA synthetase: WM2015_1871.
* L-Glutamyl-tRNA(Glu) <=> (S)-4-Amino-5-oxopentanoate. L-Glutamyl-tRNA(Glu) + NADPH + H+ <=> (S)-4-Amino-5-oxopentanoate + tRNA(Glu) + NADP+ (R04109, EC 1.2.1.70). Catalysed by glutamyl-tRNA reductase: WM2015_1400.
* (S)-4-Amino-5-oxopentanoate <=> 5-Aminolevulinate. 5-Aminolevulinate <=> (S)-4-Amino-5-oxopentanoate (R02272, EC 5.4.3.8). Catalysed by glutamate-1-semialdehyde 2,1-aminomutase: WM2015_3050.
* 5-Aminolevulinate <=> Porphobilinogen. 2 5-Aminolevulinate <=> Porphobilinogen + 2 H2O (R00036, EC 4.2.1.24). Catalysed by porphobilinogen synthase: WM2015_346.
* Porphobilinogen <=> Hydroxymethylbilane. 4 Porphobilinogen + H2O <=> Hydroxymethylbilane + 4 Ammonia (R00084, EC 2.5.1.61). Catalysed by hydroxymethylbilane synthase: WM2015_1931.
* Hydroxymethylbilane <=> Uroporphyrinogen III. Hydroxymethylbilane <=> Uroporphyrinogen III + H2O (R03165, EC 4.2.1.75). Catalysed by uroporphyrinogen-III synthase: WM2015_1930.
* Isocitrate <=> Glyoxylate. Isocitrate <=> Succinate + Glyoxylate (R00479, EC 4.1.3.1). Catalysed by isocitrate/methylisocitrate lyase: WM2015_1417.
* Isocitrate <=> 2-Oxoglutarate. Isocitrate + NAD+ <=> 2-Oxoglutarate + CO2 + NADH + H+ (R00709, EC 1.1.1.41). Catalysed by isocitrate dehydrogenase (NAD+): WM2015_2027.
* 3-Phospho-D-glycerate <=> 3-Phosphonooxypyruvate. 3-Phospho-D-glycerate + NAD+ <=> 3-Phosphonooxypyruvate + NADH + H+ (R01513, EC 1.1.1.95). Catalysed by D-3-phosphoglycerate dehydrogenase / 2-oxoglutarate reductase: WM2015_1692.
* D-Fructose 6-phosphate <=> D-Fructose 1,6-bisphosphate. Diphosphate + D-Fructose 6-phosphate <=> Orthophosphate + D-Fructose 1,6-bisphosphate (R00764, EC 2.7.1.90). Catalysed by ATP-dependent phosphofructokinase / diphosphate-dependent phosphofructokinase: WM2015_271.
* D-Ribose 5-phosphate <=> 5-Phospho-alpha-D-ribose 1-diphosphate. ATP + D-Ribose 5-phosphate <=> AMP + 5-Phospho-alpha-D-ribose 1-diphosphate (R01049, EC 2.7.6.1). Catalysed by ribose-phosphate pyrophosphokinase: WM2015_12, WM2015_1403.
* Hydrogen sulfide + O-Acetyl-L-serine <=> Acetate + L-Cysteine. O-Acetyl-L-serine + Hydrogen sulfide <=> L-Cysteine + Acetate (R00897, EC 2.5.1.47). Catalysed by cysteine synthase: WM2015_1731.
* L-Serine <=> 5,10-Methylenetetrahydromethanopterin. L-Serine + 5,6,7,8-Tetrahydromethanopterin <=> 5,10-Methylenetetrahydromethanopterin + Glycine + H2O (R09099, EC 2.1.2.1). Catalysed by glycine hydroxymethyltransferase: WM2015_2240.
* 2-Phospho-D-glycerate <=> 3-Phospho-D-glycerate (R01518, EC 5.4.2.12). Catalysed by 2,3-bisphosphoglycerate-independent phosphoglycerate mutase: WM2015_1600.
* alpha-D-Glucose 6-phosphate <=> beta-D-Fructose 6-phosphate (R02740, EC 5.3.1.9). Catalysed by glucose-6-phosphate isomerase: WM2015_577.
* Homogentisate <=> 4-Maleylacetoacetate. Homogentisate + Oxygen <=> 4-Maleylacetoacetate (R02519, EC 1.13.11.5). Catalysed by homogentisate 1,2-dioxygenase: WM2015_2331.
* 4-Maleylacetoacetate <=> 4-Fumarylacetoacetate (R03181, EC 5.2.1.2). Catalysed by maleylacetoacetate isomerase: WM2015_2344.
* 3-Fumarylpyruvate <=> Fumarate + Pyruvate. 3-Fumarylpyruvate + H2O <=> Fumarate + Pyruvate (R01085, EC 3.7.1.20). Catalysed by fumarylpyruvate hydrolase: WM2015_1508.
* S-(Hydroxymethyl)glutathione <=> S-Formylglutathione. S-(Hydroxymethyl)glutathione + NAD+ <=> S-Formylglutathione + NADH + H+ (R06983, EC 1.1.1.284). Catalysed by S-(hydroxymethyl)glutathione dehydrogenase / alcohol dehydrogenase: WM2015_1963.
* S-Formylglutathione <=> Formate. S-Formylglutathione + H2O <=> Formate + Glutathione (R00527, EC 3.1.2.12). Catalysed by S-formylglutathione hydrolase: WM2015_1964.
* L-Aspartate 4-semialdehyde <=> (2S,4S)-4-Hydroxy-2,3,4,5-tetrahydrodipicolinate. L-Aspartate 4-semialdehyde + Pyruvate <=> (2S,4S)-4-Hydroxy-2,3,4,5-tetrahydrodipicolinate + H2O (R10147, EC 4.3.3.7). Catalysed by 4-hydroxy-tetrahydrodipicolinate synthase: WM2015_912.
* 3-Hydroxypimeloyl-CoA <=> 3-Oxopimeloyl-CoA. 3-Hydroxypimeloyl-CoA + NAD+ <=> 3-Oxopimeloyl-CoA + NADH + H+ (R05305, EC 1.1.1.35). Catalysed by 3-hydroxyacyl-CoA dehydrogenase / enoyl-CoA hydratase / 3-hydroxybutyryl-CoA epimerase: WM2015_1564; 3-hydroxyacyl-CoA dehydrogenase: WM2015_1915.
* 3-Oxopimeloyl-CoA <=> Glutaryl-CoA. 3-Oxopimeloyl-CoA + CoA <=> Glutaryl-CoA + Acetyl-CoA (R05586, EC 2.3.1.16). Catalysed by acetyl-CoA acyltransferase: WM2015_1916.
* Ammonia <=> L-Glutamine. ATP + L-Glutamate + Ammonia <=> ADP + Orthophosphate + L-Glutamine (R00253, EC 6.3.1.2). Catalysed by glutamine synthetase: WM2015_2769.
* 3'-Phosphoadenylyl sulfate <=> Adenylyl sulfate. 3'-Phosphoadenylyl sulfate + H2O <=> Adenylyl sulfate + Orthophosphate (R00508, EC 3.1.3.7). Catalysed by 3'(2'), 5'-bisphosphate nucleotidase: WM2015_524.
* O-Succinyl-L-homoserine + Hydrogen sulfide <=> L-Homocysteine + Succinate (R01288, EC 2.5.1.48). Catalysed by cystathionine gamma-synthase: WM2015_1786.
* Hydrogen sulfide <=> Polysulfide. n Hydrogen sulfide + n Quinone <=> Polysulfide + n Hydroquinone (R10152, EC 1.8.5.4). Catalysed by sulfide:quinone oxidoreductase: WM2015_1286, WM2015_273.
* D-Glucose 1-phosphate <=> UDP-glucose. UTP + D-Glucose 1-phosphate <=> Diphosphate + UDP-glucose (R00289, EC 2.7.7.9). Catalysed by UTP--glucose-1-phosphate uridylyltransferase: WM2015_523.
* Ethanol <=> Acetaldehyde. Ethanol + NADP+ <=> Acetaldehyde + NADPH + H+ (R00746, EC 1.1.1.2). Catalysed by alcohol dehydrogenase (NADP+): WM2015_1482.
* Ethanol <=> Acetaldehyde. Ethanol + NAD+ <=> Acetaldehyde + NADH + H+ (R00754, EC 1.1.1.1). Catalysed by S-(hydroxymethyl)glutathione dehydrogenase / alcohol dehydrogenase: WM2015_1963; alcohol dehydrogenase, propanol-preferring: WM2015_1228.
* D-Fructose 1-phosphate <=> Glycerone phosphate. D-Fructose 1-phosphate <=> Glycerone phosphate + D-Glyceraldehyde (R02568, EC 4.1.2.13). Catalysed by fructose-bisphosphate aldolase, class I: WM2015_2622.
* D-Glucose 1-phosphate <=> alpha-D-Glucose 6-phosphate (R00959, EC 5.4.2.2). Catalysed by phosphomannomutase / phosphoglucomutase: WM2015_119, WM2015_2251.
* Benzoyl phosphate <=> Benzoate. Benzoyl phosphate + H2O <=> Benzoate + Orthophosphate (R01421, EC 3.6.1.7). Catalysed by acylphosphatase: WM2015_425.
* Pyridoxamine <=> Pyridoxal. Pyridoxamine + H2O + Oxygen <=> Pyridoxal + Ammonia + Hydrogen peroxide (R01710, EC 1.4.3.5). Catalysed by pyridoxamine 5'-phosphate oxidase: WM2015_296.
* Pyridoxine <=> Pyridoxal. Pyridoxine + Oxygen <=> Pyridoxal + Hydrogen peroxide (R01711, EC 1.4.3.5). Catalysed by pyridoxamine 5'-phosphate oxidase: WM2015_296.
* L-Homoserine <=> O-Phospho-L-homoserine. ATP + L-Homoserine <=> ADP + O-Phospho-L-homoserine (R01771, EC 2.7.1.39). Catalysed by homoserine kinase: WM2015_2091.
* O-Phospho-L-homoserine <=> L-Threonine. O-Phospho-L-homoserine + H2O <=> L-Threonine + Orthophosphate (R01466, EC 4.2.3.1). Catalysed by threonine synthase: WM2015_2100.
* L-Threonine <=> Glycine. L-Threonine <=> Glycine + Acetaldehyde (R00751, EC 4.1.2.48). Catalysed by threonine aldolase: WM2015_635.
* L-Homoserine <=> L-Aspartate 4-semialdehyde. L-Homoserine + NAD+ <=> L-Aspartate 4-semialdehyde + NADH + H+ (R01773, EC 1.1.1.3). Catalysed by homoserine dehydrogenase: WM2015_1785; bifunctional aspartokinase / homoserine dehydrogenase 1: WM2015_2090.
* L-Homoserine <=> L-Aspartate 4-semialdehyde. L-Homoserine + NADP+ <=> L-Aspartate 4-semialdehyde + NADPH + H+ (R01775, EC 1.1.1.3). Catalysed by homoserine dehydrogenase: WM2015_1785; bifunctional aspartokinase / homoserine dehydrogenase 1: WM2015_2090.
* L-Homoserine <=> O-Succinyl-L-homoserine. Succinyl-CoA + L-Homoserine <=> CoA + O-Succinyl-L-homoserine (R01777, EC 2.3.1.46). Catalysed by homoserine O-acetyltransferase/O-succinyltransferase: WM2015_1274, WM2015_1787.
* N-Succinyl-LL-2,6-diaminoheptanedioate <=> LL-2,6-Diaminoheptanedioate. N-Succinyl-LL-2,6-diaminoheptanedioate + H2O <=> Succinate + LL-2,6-Diaminoheptanedioate (R02734, EC 3.5.1.18). Catalysed by succinyl-diaminopimelate desuccinylase: WM2015_2424.
* LL-2,6-Diaminoheptanedioate <=> meso-2,6-Diaminoheptanedioate (R02735, EC 5.1.1.7). Catalysed by diaminopimelate epimerase: WM2015_1936.
* meso-2,6-Diaminoheptanedioate <=> L-Lysine. meso-2,6-Diaminoheptanedioate <=> L-Lysine + CO2 (R00451, EC 4.1.1.20). Catalysed by bifunctional diaminopimelate decarboxylase / aspartate kinase: WM2015_534.
* 3-Hydroxy-3-(4-methylpent-3-en-1-yl)glutaryl-CoA <=> 7-Methyl-3-oxo-6-octenoyl-CoA. 3-Hydroxy-3-(4-methylpent-3-en-1-yl)glutaryl-CoA <=> 7-Methyl-3-oxo-6-octenoyl-CoA + Acetate (R08090, EC 4.1.3.4). Catalysed by hydroxymethylglutaryl-CoA lyase: WM2015_2205.
* 7-Methyl-3-oxo-6-octenoyl-CoA <=> 5-Methylhex-4-enoyl-CoA + Acetyl-CoA. 7-Methyl-3-oxo-6-octenoyl-CoA + CoA <=> 5-Methylhex-4-enoyl-CoA + Acetyl-CoA (R08091, EC 2.3.1.16). Catalysed by acetyl-CoA acyltransferase: WM2015_1916.
* (2E)-5-Methylhexa-2,4-dienoyl-CoA <=> 3-Hydroxy-5-methylhex-4-enoyl-CoA. (2E)-5-Methylhexa-2,4-dienoyl-CoA + H2O <=> 3-Hydroxy-5-methylhex-4-enoyl-CoA (R08093, EC 4.2.1.17). Catalysed by 3-hydroxyacyl-CoA dehydrogenase / enoyl-CoA hydratase / 3-hydroxybutyryl-CoA epimerase: WM2015_1564.
* 3-Hydroxy-5-methylhex-4-enoyl-CoA <=> 5-Methyl-3-oxo-4-hexenoyl-CoA. 3-Hydroxy-5-methylhex-4-enoyl-CoA + NAD+ <=> 5-Methyl-3-oxo-4-hexenoyl-CoA + NADH + H+ (R08094, EC 1.1.1.35). Catalysed by 3-hydroxyacyl-CoA dehydrogenase / enoyl-CoA hydratase / 3-hydroxybutyryl-CoA epimerase: WM2015_1564.
* 5-Methyl-3-oxo-4-hexenoyl-CoA <=> 3-Methylcrotonyl-CoA. 5-Methyl-3-oxo-4-hexenoyl-CoA + CoA <=> 3-Methylcrotonyl-CoA + Acetyl-CoA (R08095, EC 2.3.1.16). Catalysed by acetyl-CoA acyltransferase: WM2015_1916.
* O-Phospho-L-serine <=> 3-Phosphonooxypyruvate. O-Phospho-L-serine + 2-Oxoglutarate <=> 3-Phosphonooxypyruvate + L-Glutamate (R04173, EC 2.6.1.52). Catalysed by phosphoserine aminotransferase: WM2015_1323.
* 2,3,4,5-Tetrahydrodipicolinate <=> (2S,4S)-4-Hydroxy-2,3,4,5-tetrahydrodipicolinate. 2,3,4,5-Tetrahydrodipicolinate + NAD+ + H2O <=> (2S,4S)-4-Hydroxy-2,3,4,5-tetrahydrodipicolinate + NADH + H+ (R04198, EC 1.17.1.8). Catalysed by 4-hydroxy-tetrahydrodipicolinate reductase: WM2015_1831.
* 2,3,4,5-Tetrahydrodipicolinate <=> (2S,4S)-4-Hydroxy-2,3,4,5-tetrahydrodipicolinate. 2,3,4,5-Tetrahydrodipicolinate + NADP+ + H2O <=> (2S,4S)-4-Hydroxy-2,3,4,5-tetrahydrodipicolinate + NADPH + H+ (R04199, EC 1.17.1.8). Catalysed by 4-hydroxy-tetrahydrodipicolinate reductase: WM2015_1831.
* 2,3,4,5-Tetrahydrodipicolinate <=> N-Succinyl-2-L-amino-6-oxoheptanedioate. Succinyl-CoA + 2,3,4,5-Tetrahydrodipicolinate + H2O <=> CoA + N-Succinyl-2-L-amino-6-oxoheptanedioate (R04365, EC 2.3.1.117). Catalysed by 2,3,4,5-tetrahydropyridine-2,6-dicarboxylate N-succinyltransferase: WM2015_684.
* N-Succinyl-LL-2,6-diaminoheptanedioate <=> N-Succinyl-2-L-amino-6-oxoheptanedioate. N-Succinyl-LL-2,6-diaminoheptanedioate + 2-Oxoglutarate <=> N-Succinyl-2-L-amino-6-oxoheptanedioate + L-Glutamate (R04475, EC 2.6.1.17). Catalysed by acetylornithine/N-succinyldiaminopimelate aminotransferase: WM2015_1282.
* Chloroacetaldehyde <=> Chloroacetic acid. Chloroacetaldehyde + NAD+ + H2O <=> Chloroacetic acid + NADH + H+ (R05286, EC 1.2.1.3). Catalysed by aldehyde dehydrogenase (NAD+): WM2015_1981.
* trans-3-Chloro-2-propene-1-ol <=> trans-3-Chloroallyl aldehyde. trans-3-Chloro-2-propene-1-ol + NAD+ <=> trans-3-Chloroallyl aldehyde + NADH + H+ (R05233, EC 1.1.1.1). Catalysed by S-(hydroxymethyl)glutathione dehydrogenase / alcohol dehydrogenase: WM2015_1963; alcohol dehydrogenase, propanol-preferring: WM2015_1228.
* trans-3-Chloroallyl aldehyde <=> trans-3-Chloroacrylic acid. trans-3-Chloroallyl aldehyde + H2O <=> trans-3-Chloroacrylic acid + 2 H+ (R05237, EC 1.2.1.3). Catalysed by aldehyde dehydrogenase (NAD+): WM2015_1981.
* cis-3-Chloro-2-propene-1-ol <=> cis-3-Chloroallyl aldehyde. cis-3-Chloro-2-propene-1-ol + NAD+ <=> cis-3-Chloroallyl aldehyde + NADH + H+ (R05234, EC 1.1.1.1). Catalysed by S-(hydroxymethyl)glutathione dehydrogenase / alcohol dehydrogenase: WM2015_1963; alcohol dehydrogenase, propanol-preferring: WM2015_1228.
* cis-3-Chloroallyl aldehyde <=> cis-3-Chloroacrylic acid. cis-3-Chloroallyl aldehyde + H2O <=> cis-3-Chloroacrylic acid + 2 H+ (R05238, EC 1.2.1.3). Catalysed by aldehyde dehydrogenase (NAD+): WM2015_1981.
* Hydroxylaminobenzene <=> 2-Aminophenol. 2-Aminophenol <=> Hydroxylaminobenzene (R05383, EC 5.4.4.1). Catalysed by (hydroxyamino)benzene mutase: WM2015_3021.
* Benzoylacetyl-CoA <=> Benzoyl-CoA. Benzoylacetyl-CoA + CoA <=> Benzoyl-CoA + Acetyl-CoA (R05506, EC 2.3.1.16). Catalysed by acetyl-CoA acyltransferase: WM2015_1916.
* 1-Hydroxymethylnaphthalene <=> 1-Naphthaldehyde. 1-Hydroxymethylnaphthalene + NAD+ <=> 1-Naphthaldehyde + NADH + H+ (R06917, EC 1.1.1.1). Catalysed by S-(hydroxymethyl)glutathione dehydrogenase / alcohol dehydrogenase: WM2015_1963; alcohol dehydrogenase, propanol-preferring: WM2015_1228.
* (2-Naphthyl)methanol <=> 2-Naphthaldehyde. (2-Naphthyl)methanol + NAD+ <=> 2-Naphthaldehyde + NADH + H+ (R06927, EC 1.1.1.1). Catalysed by S-(hydroxymethyl)glutathione dehydrogenase / alcohol dehydrogenase: WM2015_1963; alcohol dehydrogenase, propanol-preferring: WM2015_1228.
* Phenylacetonitrile <=> Phenylacetic acid. Phenylacetonitrile + 2 H2O <=> Phenylacetic acid + Ammonia (R07855, EC 3.5.5.1). Catalysed by nitrilase: WM2015_449.
* Benzonitrile <=> Benzoate. Benzonitrile + 2 H2O <=> Benzoate + Ammonia (R05591, EC 3.5.5.1). Catalysed by nitrilase: WM2015_449.
* 3,24-Dioxocholest-4-en-26-oyl-CoA <=> 3-Oxochol-4-en-24-oyl-CoA. 3,24-Dioxocholest-4-en-26-oyl-CoA + CoA <=> 3-Oxochol-4-en-24-oyl-CoA + Propanoyl-CoA (R13467, EC 2.3.1.16). Catalysed by acetyl-CoA acyltransferase: WM2015_1916.
* 3,22-Dioxochol-4-en-24-oyl-CoA <=> 3-Oxopregnene-20-carboxyl-CoA. 3,22-Dioxochol-4-en-24-oyl-CoA + CoA <=> 3-Oxopregnene-20-carboxyl-CoA + Acetyl-CoA (R13471, EC 2.3.1.16). Catalysed by acetyl-CoA acyltransferase: WM2015_1916.
* 3-[(3aS,4S,5R,7aS)-5-Hydroxy-7a-methyl-1-oxooctahydro-1H-inden-4-yl]-3-oxopropanoyl-CoA <=> (3aS,4S,5R,7aS)-5-Hydroxy-7a-methyl-1-oxooctahydro-1H-indene-4-carboxyl-CoA + Acetyl-CoA. 3-[(3aS,4S,5R,7aS)-5-Hydroxy-7a-methyl-1-oxooctahydro-1H-inden-4-yl]-3-oxopropanoyl-CoA + CoA <=> (3aS,4S,5R,7aS)-5-Hydroxy-7a-methyl-1-oxooctahydro-1H-indene-4-carboxyl-CoA + Acetyl-CoA (R13479, EC 2.3.1.16). Catalysed by acetyl-CoA acyltransferase: WM2015_1916.
* 9-Carboxy-6-methyl-3,7-dioxononanoyl-CoA <=> 7-Carboxy-4-methyl-5-oxoheptanoyl-CoA. 9-Carboxy-6-methyl-3,7-dioxononanoyl-CoA + CoA <=> 7-Carboxy-4-methyl-5-oxoheptanoyl-CoA + Acetyl-CoA (R13483, EC 2.3.1.16). Catalysed by acetyl-CoA acyltransferase: WM2015_1916.

Modules complete in this genome
* CAM (Crassulacean acid metabolism), dark (M00168)
* Methylcitrate cycle (M00982)

Related pathways
* Glycolysis / Gluconeogenesis; Citrate cycle (TCA cycle); Pentose phosphate pathway; Fructose and mannose metabolism; Ascorbate and aldarate metabolism; Purine metabolism; Glycine, serine and threonine metabolism; Lysine biosynthesis; Lysine degradation; Tyrosine metabolism; Phenylalanine metabolism; Chlorocyclohexane and chlorobenzene degradation; Benzoate degradation; Fluorobenzoate degradation; Inositol phosphate metabolism; Pyruvate metabolism; Xylene degradation; Toluene degradation; Chloroalkane and chloroalkene degradation; Naphthalene degradation; Aminobenzoate degradation; Glyoxylate and dicarboxylate metabolism; Styrene degradation; Methane metabolism; Carbon fixation by Calvin cycle; Other carbon fixation pathways; Vitamin B6 metabolism; Nicotinate and nicotinamide metabolism; Pinene, camphor and geraniol degradation; Nitrogen metabolism; Sulfur metabolism; Caprolactam degradation
